KBase model GCF_000016545.1: Reactions with no subsystem (part 1 of 2)
Organism: Caldicellulosiruptor saccharolyticus DSM 8903
221 reactions and 172 genes.

reaction | equation | compartment | EC | gene rule | PMID
rxn10298_c0: palmitoyl-lipoteichoic acid synthesis (n=24), linked, glucose substituted | 24 UDP-glucose + Palmitoyllipoteichoic acid (n=24), linked, unsubstituted ⇌ 24 UDP + Palmitoyllipoteichoic acid (n=24), linked, glucose substituted | cytosol | 2.4.1.52 | CSAC_RS06810 | -
rxn05250_c0: FACOAL160(ISO) | ATP + CoA + fa6 → PPi + AMP + fa6coa | cytosol | 6.2.1.3 | CSAC_RS04740 | -
rxn10219_c0: isohexadecanoyl-1-acylglycerol-3-phosphate O-acyltransferase | fa6coa + 1-isohexadecanoyl-sn-glycerol 3-phosphate → CoA + H+ + 1,2-diisohexadecanoyl-sn-glycerol 3-phosphate | cytosol | 2.3.1.51 | CSAC_RS09550 | -
rxn10225_c0: isohexadecanoyl-phosphatidate cytidylyltransferase | CTP + 1,2-diisohexadecanoyl-sn-glycerol 3-phosphate ⇌ PPi + H+ + CDP-1,2-diisohexadecanoylglycerol | cytosol | 2.7.7.41 | CSAC_RS11910 | -
rxn10264_c0: isohexadecanoyl-CDPdiacylglycerol:sn-glycerol-3-phosphate 3-phosphatidyltransferase | Glycerol-3-phosphate + CDP-1,2-diisohexadecanoylglycerol ⇌ CMP + Diisohexadecanoylphosphatidylglycerophosphate | cytosol | 2.7.8.5 | CSAC_RS10130 and CSAC_RS10790 | -
rxn10258_c0: isohexadecanoyl-Diacylglycerol kinase | ATP + 1,2-Diisohexadecanoyl-sn-glycerol ⇌ ADP + 1,2-diisohexadecanoyl-sn-glycerol 3-phosphate | cytosol | 2.7.1.107 | CSAC_RS09300 | -
rxn10210_c0: isohexadecanoyl-glycerol-3-phosphate O-acyltransferase | Glycerol-3-phosphate + fa6coa → CoA + 1-isohexadecanoyl-sn-glycerol 3-phosphate | cytosol | 2.3.1.15 | CSAC_RS06305 and CSAC_RS04550 and CSAC_RS12270 and CSAC_RS08110 | -
rxn05456_c0: 14-methyl-pentadecanoyl-ACP:[acyl-carrier-protein] transferase | CoA + 2 H+ + 14-methyl-pentadecanoyl-ACP ⇌ fa6coa + ACP | cytosol | 2.3.1.0 | CSAC_RS08120 | -
rxn05457_c0: [Acyl-carrier-protein] acetyltransferase | CoA + Myristoyl-ACP ⇌ Myristoyl-CoA + ACP | cytosol | - | CSAC_RS08120 | -
rxn10203_c0: myristoyl-glycerol-3-phosphate O-acyltransferase | Glycerol-3-phosphate + Myristoyl-CoA → CoA + 1-tetradecanoyl-sn-glycerol 3-phosphate | cytosol | 2.3.1.15 | CSAC_RS06305 and CSAC_RS04550 and CSAC_RS12270 and CSAC_RS08110 | -
rxn10212_c0: myristoyl-1-acylglycerol-3-phosphate O-acyltransferase | H+ + Myristoyl-CoA + 1-tetradecanoyl-sn-glycerol 3-phosphate → CoA + 1,2-ditetradecanoyl-sn-glycerol 3-phosphate | cytosol | 2.3.1.51 | CSAC_RS09550 | -
rxn05459_c0: stearyl-ACP:[acyl-carrier-protein] transferase | CoA + H+ + Octodecanoyl-ACP ⇌ strcoa + ACP | cytosol | 2.3.1.3 | CSAC_RS08120 | -
rxn10213_c0: stearoyl-1-acylglycerol-3-phosphate O-acyltransferase | H+ + strcoa + 1-octadecanoyl-sn-glycerol 3-phosphate → CoA + 1,2-dioctadecanoyl-sn-glycerol 3-phosphate | cytosol | 2.3.1.51 | CSAC_RS09550 | -
rxn05453_c0: 13-methyl-tetra-decanoyl-ACP:[acyl-carrier-protein] transferase | CoA + 2 H+ + 13-methyl-tetra-decanoyl-ACP ⇌ fa3coa + ACP | cytosol | 2.3.1.0 | CSAC_RS08120 | -
rxn10208_c0: isopentadecanoyl-glycerol-3-phosphate O-acyltransferase | Glycerol-3-phosphate + fa3coa → CoA + 1-isopentadecanoyl-sn-glycerol 3-phosphate | cytosol | 2.3.1.15 | CSAC_RS12270 and CSAC_RS04550 and CSAC_RS06305 and CSAC_RS08110 | -
rxn10217_c0: isopentadecanoyl-1-acylglycerol-3-phosphate O-acyltransferase | fa3coa + 1-isopentadecanoyl-sn-glycerol 3-phosphate → CoA + H+ + 1,2-diisopentadecanoyl-sn-glycerol 3-phosphate | cytosol | 2.3.1.51 | CSAC_RS09550 | -
rxn10256_c0: isopentadecanoyl-Diacylglycerol kinase | ATP + 1,2-Diisopentadecanoyl-sn-glycerol ⇌ ADP + 1,2-diisopentadecanoyl-sn-glycerol 3-phosphate | cytosol | 2.7.1.107 | CSAC_RS09300 | -
rxn10223_c0: isopentadecanoyl-phosphatidate cytidylyltransferase | CTP + 1,2-diisopentadecanoyl-sn-glycerol 3-phosphate ⇌ PPi + H+ + CDP-1,2-diisopentadecanoylglycerol | cytosol | 2.7.7.41 | CSAC_RS11910 | -
rxn10262_c0: isopentadecanoyl-CDPdiacylglycerol:sn-glycerol-3-phosphate 3-phosphatidyltransferase | Glycerol-3-phosphate + CDP-1,2-diisopentadecanoylglycerol ⇌ CMP + Diisopentadecanoylphosphatidylglycerophosphate | cytosol | 2.7.8.5 | CSAC_RS10130 and CSAC_RS10790 | -
rxn05358_c0: 2-methylbutanoyl-CoA:[acyl-carrier-protein] transferase | 2-Methylbutyryl-CoA + ACP ⇌ CoA + H+ + 2-methylbutyryl-ACP | cytosol | 2.3.1.0 | CSAC_RS08120 | -
rxn05359_c0: 4-methyl-3-oxo-hexanoyl-ACP:malonyl-[acyl-carrier-protein] C-acyltransferase (decarboxylating) | Malonyl-acyl-carrierprotein- + 2-methylbutyryl-ACP → CO2 + ACP + 4-methyl-3-oxo-hexanoyl-ACP | cytosol | 2.3.1.0 | CSAC_RS08115 | -
rxn05408_c0: 2-methylpropionyl-CoA:[acyl-carrier-protein] transferase | Isobutyryl-CoA + ACP ⇌ CoA + H+ + isobutyryl-ACP | cytosol | 2.3.1.0 | CSAC_RS08120 | -
rxn05409_c0: 2-methylpropionyl-ACP:malonyl-[acyl-carrier-protein] C-acyltransferase (decarboxylating) | Malonyl-acyl-carrierprotein- + isobutyryl-ACP → CO2 + ACP + 4-methyl-3-oxo-pentanoyl-ACP | cytosol | 2.3.1.0 | CSAC_RS08115 | -
rxn05452_c0: 14-methyl-hexa-decanoyl-ACP:[acyl-carrier-protein] transferase | CoA + 2 H+ + 14-methyl-hexa-decanoyl-ACP ⇌ fa12coa + ACP | cytosol | 2.3.1.0 | CSAC_RS08120 | -
rxn10215_c0: anteisoheptadecanoyl-1-acylglycerol-3-phosphate O-acyltransferase | fa12coa + 1-anteisoheptadecanoyl-sn-glycerol 3-phosphate → CoA + H+ + 1,2-dianteisoheptadecanoyl-sn-glycerol 3-phosphate | cytosol | 2.3.1.51 | CSAC_RS09550 | -
rxn10254_c0: anteisoheptadecanoyl-Diacylglycerol kinase | ATP + 1,2-Dianteisoheptadecanoyl-sn-glycerol ⇌ ADP + 1,2-dianteisoheptadecanoyl-sn-glycerol 3-phosphate | cytosol | 2.7.1.107 | CSAC_RS09300 | -
rxn10221_c0: anteisoheptadecanoyl-phosphatidate cytidylyltransferase | CTP + 1,2-dianteisoheptadecanoyl-sn-glycerol 3-phosphate ⇌ PPi + H+ + CDP-1,2-dianteisoheptadecanoylglycerol | cytosol | 2.7.7.41 | CSAC_RS11910 | -
rxn10260_c0: anteisoheptadecanoyl-CDPdiacylglycerol:sn-glycerol-3-phosphate 3-phosphatidyltransferase | Glycerol-3-phosphate + CDP-1,2-dianteisoheptadecanoylglycerol ⇌ CMP + Dianteisoheptadecanoylphosphatidylglycerophosphate | cytosol | 2.7.8.5 | CSAC_RS10130 and CSAC_RS10790 | -
rxn10266_c0: anteisoheptadecanoyl-Phosphatidylglycerophosphate phosphohydrolase | H2O + Dianteisoheptadecanoylphosphatidylglycerophosphate → Phosphate + H+ + Dianteisoheptadecanoylphosphatidylglycerol | cytosol | 3.1.3.27 | - | -
rxn10338_c0: anteisoheptadecanoyl-cardiolipin synthase | 2 Dianteisoheptadecanoylphosphatidylglycerol → Glycerol + Anteisoheptadecanoylcardiolipin (B. subtilis) | cytosol | - | - | -
bio1_biomass: GramPositiveBiomass auto biomass | 41.2914 ATP + 0.00793966 NAD + 0.00793966 NADP + 0.00793966 CoA + 0.00793966 FAD + 0.00793966 Pyridoxal phosphate + 0.00793966 S-Adenosyl-L-methionine + 0.261005 L-Glutamate + 0.00793966 Heme + 0.00793966 Mn2+ + 0.409331 Glycine + 0.00793966 Zn2+ + 0.267561 L-Alanine + 0.0424026 GTP + 0.323695 L-Lysine + 0.148326 L-Aspartate + 0.00793966 GSH + 0.00793966 Sulfate + 0.193398 L-Arginine + 0.0261242 CTP + 0.261005 L-Glutamine + 0.216753 L-Serine + 0.00793966 TPP + 0.00793966 Cu2+ + 0.113498 L-Methionine + 0.0282247 UTP + 0.00793966 Ca2+ + 0.0544956 L-Tryptophan + 0.176189 L-Phenylalanine + 41.257 H+ + 0.11104 L-Tyrosine + 0.056954 L-Cysteine + 0.00793966 Tetrahydrofolate + 0.00793966 Cl- + 0.34746 L-Leucine + 0.0173897 dATP + 0.00793966 Putrescine + 0.0819482 L-Histidine + 0.161028 L-Proline + 0.148326 L-Asparagine + 0.00793966 Co2+ + 0.307716 L-Valine + 0.186842 L-Threonine + 0.00793966 Calomide + 0.00793966 10-Formyltetrahydrofolate + 0.00793966 K+ + 0.00793966 Riboflavin + 0.00948775 dGTP + 0.00793966 Mg + 0.00793966 Spermidine + 0.270429 L-Isoleucine + 0.00793966 5-Methyltetrahydrofolate + 0.00948775 dCTP + 0.0173897 TTP + 0.00793966 Siroheme + 0.00180606 Bactoprenyl diphosphate + 0.00793966 Fe2+ + 0.00793966 fe3 + 0.00180606 tcam + 0.00793966 ACP + 0.00793966 2-Demethylmenaquinone 8 + 0.00793966 Menaquinone 8 + 0.00858713 phosphatidylethanolamine dioctadecanoyl + 0.00858713 Phosphatidylglycerol dioctadecanoyl + 0.00793966 Ubiquinone-8 + 0.00180606 Peptidoglycan polymer (n subunits) + 0.00180606 glycerol teichoic acid (n=45), linked, unsubstituted + 0.00180606 glycerol teichoic acid (n=45), linked, D-ala substituted + 0.00180606 glycerol teichoic acid (n=45), linked, glucose substituted + 0.00858713 Diisoheptadecanoylphosphatidylethanolamine + 0.00858713 Dianteisoheptadecanoylphosphatidylethanolamine + 0.00858713 Diisoheptadecanoylphosphatidylglycerol + 0.00858713 Dianteisoheptadecanoylphosphatidylglycerol + 0.00180606 Stearoyllipoteichoic acid (n=24), linked, unsubstituted + 0.00180606 Isoheptadecanoyllipoteichoic acid (n=24), linked, unsubstituted + 0.00180606 Anteisoheptadecanoyllipoteichoic acid (n=24), linked, unsubstituted + 0.00180606 Stearoyllipoteichoic acid (n=24), linked, glucose substituted + 0.00180606 Isoheptadecanoyllipoteichoic acid (n=24), linked, glucose substituted + 0.00180606 Anteisoheptadecanoyllipoteichoic acid (n=24), linked, glucose substituted + 0.00180606 Stearoyllipoteichoic acid (n=24), linked, N-acetyl-D-glucosamine + 0.00180606 Isoheptadecanoyllipoteichoic acid (n=24), linked, N-acetyl-D-glucosamine + 0.00180606 Anteisoheptadecanoyllipoteichoic acid (n=24), linked, N-acetyl-D-glucosamine + 0.00180606 Stearoyllipoteichoic acid (n=24), linked, D-alanine substituted + 0.00180606 Isoheptadecanoyllipoteichoic acid (n=24), linked, D-alanine substituted + 0.00180606 Anteisoheptadecanoyllipoteichoic acid (n=24), linked, D-alanine substituted + 0.00858713 Stearoylcardiolipin (B. subtilis) + 0.00858713 Isoheptadecanoylcardiolipin (B. subtilis) + 0.00858713 Anteisoheptadecanoylcardiolipin (B. subtilis) + Protein biosynthesis + DNA replication + RNA transcription → 45.354 H2O + 41.257 ADP + 41.2491 Phosphate + 0.184901 PPi + 0.00793966 Dimethylbenzimidazole + 0.00793966 Cobinamide + Biomass + 0.00793966 apo-ACP + 0.00722423 Peptidoglycan polymer (n-1 subunits) | cytosol | - | - | -
rxn10195_c0: Teichoic acid (glucose substituted) export | Prenol-45n teichoic acid-glucose substituted + Peptidoglycan polymer (n-1 subunits) ⇌ H+ + Undecaprenylphosphate + glycerol teichoic acid (n=45), linked, glucose substituted | cytosol | 3.6.3.40 | CSAC_RS02595 | -
rxn10194_c0: Teichoic acid (unsubstituted) export | Prenol-45n teichoic acid + Peptidoglycan polymer (n-1 subunits) ⇌ H+ + Undecaprenylphosphate + glycerol teichoic acid (n=45), linked, unsubstituted | cytosol | 3.6.3.40 | CSAC_RS02595 | -
rxn10196_c0: Teichoic acid (D-alanine substituted) export | Prenol-45n teichoic acid-alanine substituted + Peptidoglycan polymer (n-1 subunits) ⇌ H+ + Undecaprenylphosphate + glycerol teichoic acid (n=45), linked, D-ala substituted | cytosol | 3.6.3.40 | CSAC_RS02595 | -
rxn10199_c0: Peptidoglycan subunit synthesis | Undecaprenyl-diphospho-N-acetylmuramoyl--N-acetylglucosamine-L-ala-D-glu-meso-2-6-diaminopimeloyl-D-ala-D-ala + Peptidoglycan polymer (n-1 subunits) ⇌ Bactoprenyl diphosphate + Peptidoglycan polymer (n subunits) | cytosol | - | CSAC_RS02475 and CSAC_RS01865 | -
rxn10227_c0: anteisoheptadecanoyl-CDPdiacylglycerol-serine O-phosphatidyltransferase | L-Serine + CDP-1,2-dianteisoheptadecanoylglycerol → CMP + 2 H+ + Dianteisoheptadecanoylphosphatidylserine | cytosol | 2.7.8.8 | - | -
rxn10233_c0: anteisoheptadecanoyl-phosphatidylserine decarboxylase | 2 H+ + Dianteisoheptadecanoylphosphatidylserine → CO2 + Dianteisoheptadecanoylphosphatidylethanolamine | cytosol | 4.1.1.65 | - | -
rxn10206_c0: anteisoheptadecanoyl-glycerol-3-phosphate O-acyltransferase | Glycerol-3-phosphate + fa12coa → CoA + 1-anteisoheptadecanoyl-sn-glycerol 3-phosphate | cytosol | 2.3.1.15 | CSAC_RS06305 and CSAC_RS04550 and CSAC_RS12270 and CSAC_RS08110 | -
rxn05451_c0: 12-methyl-tetra-decanoyl-ACP:[acyl-carrier-protein] transferase | CoA + 2 H+ + 12-methyl-tetra-decanoyl-ACP ⇌ fa4coa + ACP | cytosol | 2.3.1.0 | CSAC_RS08120 | -
rxn10209_c0: anteisopentadecanoyl-glycerol-3-phosphate O-acyltransferase | Glycerol-3-phosphate + fa4coa → CoA + 1-anteisopentadecanoyl-sn-glycerol 3-phosphate | cytosol | 2.3.1.15 | CSAC_RS06305 and CSAC_RS04550 and CSAC_RS12270 and CSAC_RS08110 | -
rxn10218_c0: anteisopentadecanoyl-1-acylglycerol-3-phosphate O-acyltransferase | fa4coa + 1-anteisopentadecanoyl-sn-glycerol 3-phosphate → CoA + H+ + 1,2-dianteisopentadecanoyl-sn-glycerol 3-phosphate | cytosol | 2.3.1.51 | CSAC_RS09550 | -
rxn10224_c0: anteisopentadecanoyl-phosphatidate cytidylyltransferase | CTP + 1,2-dianteisopentadecanoyl-sn-glycerol 3-phosphate ⇌ PPi + H+ + CDP-1,2-dianteisopentadecanoylglycerol | cytosol | 2.7.7.41 | CSAC_RS11910 | -
rxn10263_c0: anteisopentadecanoyl-CDPdiacylglycerol:sn-glycerol-3-phosphate 3-phosphatidyltransferase | Glycerol-3-phosphate + CDP-1,2-dianteisopentadecanoylglycerol ⇌ CMP + Dianteisopentadecanoylphosphatidylglycerophosphate | cytosol | 2.7.8.5 | CSAC_RS10130 and CSAC_RS10790 | -
rxn10257_c0: anteisopentadecanoyl-Diacylglycerol kinase | ATP + 1,2-Dianteisopentadecanoyl-sn-glycerol ⇌ ADP + 1,2-dianteisopentadecanoyl-sn-glycerol 3-phosphate | cytosol | 2.7.1.107 | CSAC_RS09300 | -
rxn05455_c0: 12-methyl-tridecanoyl-ACP:[acyl-carrier-protein] transferase | CoA + 2 H+ + 12-methyl-tridecanoyl-ACP ⇌ fa1coa + ACP | cytosol | 2.3.1.0 | CSAC_RS08120 | -
rxn10216_c0: isotetradecanoyl-1-acylglycerol-3-phosphate O-acyltransferase | fa1coa + 1-isotetradecanoyl-sn-glycerol 3-phosphate → CoA + H+ + 1,2-diisotetradecanoyl-sn-glycerol 3-phosphate | cytosol | 2.3.1.51 | CSAC_RS09550 | -
rxn10222_c0: isotetradecanoyl-phosphatidate cytidylyltransferase | CTP + 1,2-diisotetradecanoyl-sn-glycerol 3-phosphate ⇌ PPi + H+ + CDP-1,2-diisotetradecanoylglycerol | cytosol | 2.7.7.41 | CSAC_RS11910 | -
rxn10261_c0: isotetradecanoyl-CDPdiacylglycerol:sn-glycerol-3-phosphate 3-phosphatidyltransferase | Glycerol-3-phosphate + CDP-1,2-diisotetradecanoylglycerol ⇌ CMP + Diisotetradecanoylphosphatidylglycerophosphate | cytosol | 2.7.8.5 | CSAC_RS10790 and CSAC_RS10130 | -
rxn10255_c0: isotetradecanoyl-Diacylglycerol kinase | ATP + 1,2-Diisotetradecanoyl-sn-glycerol ⇌ ADP + 1,2-diisotetradecanoyl-sn-glycerol 3-phosphate | cytosol | 2.7.1.107 | CSAC_RS09300 | -
rxn10207_c0: isotetradecanoyl-glycerol-3-phosphate O-acyltransferase | Glycerol-3-phosphate + fa1coa → CoA + 1-isotetradecanoyl-sn-glycerol 3-phosphate | cytosol | 2.3.1.15 | CSAC_RS06305 and CSAC_RS04550 and CSAC_RS12270 and CSAC_RS08110 | -
rxn05454_c0: 15-methyl-hexa-decanoyl-ACP:[acyl-carrier-protein] transferase | CoA + 2 H+ + 15-methyl-hexa-decanoyl-ACP ⇌ fa11coa + ACP | cytosol | 2.3.1.0 | CSAC_RS08120 | -
rxn10205_c0: isoheptadecanoyl-glycerol-3-phosphate O-acyltransferase | Glycerol-3-phosphate + fa11coa → CoA + 1-isoheptadecanoyl-sn-glycerol 3-phosphate | cytosol | 2.3.1.15 | CSAC_RS12270 and CSAC_RS04550 and CSAC_RS06305 and CSAC_RS08110 | -
rxn10214_c0: isoheptadecanoyl-1-acylglycerol-3-phosphate O-acyltransferase | fa11coa + 1-isoheptadecanoyl-sn-glycerol 3-phosphate → CoA + H+ + 1,2-diisoheptadecanoyl-sn-glycerol 3-phosphate | cytosol | 2.3.1.51 | CSAC_RS09550 | -
rxn10253_c0: isoheptadecanoyl-Diacylglycerol kinase | ATP + 1,2-Diisoheptadecanoyl-sn-glycerol ⇌ ADP + 1,2-diisoheptadecanoyl-sn-glycerol 3-phosphate | cytosol | 2.7.1.107 | CSAC_RS09300 | -
rxn10220_c0: isoheptadecanoyl-phosphatidate cytidylyltransferase | CTP + 1,2-diisoheptadecanoyl-sn-glycerol 3-phosphate ⇌ PPi + H+ + CDP-1,2-diisoheptadecanoylglycerol | cytosol | 2.7.7.41 | CSAC_RS11910 | -
rxn10259_c0: isoheptadecanoyl-CDPdiacylglycerol:sn-glycerol-3-phosphate 3-phosphatidyltransferase | Glycerol-3-phosphate + CDP-1,2-diisoheptadecanoylglycerol ⇌ CMP + Diisoheptadecanoylphosphatidylglycerophosphate | cytosol | 2.7.8.5 | CSAC_RS10130 and CSAC_RS10790 | -
rxn10265_c0: isoheptadecanoyl-Phosphatidylglycerophosphate phosphohydrolase | H2O + Diisoheptadecanoylphosphatidylglycerophosphate → Phosphate + H+ + Diisoheptadecanoylphosphatidylglycerol | cytosol | 3.1.3.27 | - | -
rxn10337_c0: isoheptadecanoyl-cardiolipin synthase | 2 Diisoheptadecanoylphosphatidylglycerol → Glycerol + Isoheptadecanoylcardiolipin (B. subtilis) | cytosol | - | - | -
rxn10226_c0: isoheptadecanoyl-CDPdiacylglycerol-serine O-phosphatidyltransferase | L-Serine + CDP-1,2-diisoheptadecanoylglycerol → CMP + 2 H+ + Diisoheptadecanoylphosphatidylserine | cytosol | 2.7.8.8 | - | -
rxn10232_c0: isoheptadecanoyl-phosphatidylserine decarboxylase | 2 H+ + Diisoheptadecanoylphosphatidylserine → CO2 + Diisoheptadecanoylphosphatidylethanolamine | cytosol | 4.1.1.65 | - | -
rxn05383_c0: 3-methylbutanoyl-CoA:[acyl-carrier-protein] transferase | Isovaleryl-CoA + ACP ⇌ CoA + H+ + isovaleryl-ACP | cytosol | 2.3.1.0 | CSAC_RS08120 | -
rxn05384_c0: 3-methylbutanoyl-ACP:malonyl-[acyl-carrier-protein] C-acyltransferase (decarboxylating) | Malonyl-acyl-carrierprotein- + isovaleryl-ACP → CO2 + ACP + 5-methyl-3-oxo-hexanoyl-ACP | cytosol | 2.3.1.0 | CSAC_RS08115 | -
rxn05385_c0: 5-methyl-3-oxo-hexanoyl-ACP:NADP+ oxidoreductase | NADPH + H+ + 5-methyl-3-oxo-hexanoyl-ACP ⇌ NADP + 5-methyl-3-hydroxy-hexanoyl-ACP | cytosol | 1.1.1.0 | CSAC_RS05760 and CSAC_RS08125 | -
rxn05386_c0: 5-methyl-3-hydroxy-hexanoyl-ACP hydro-lyase | 5-methyl-3-hydroxy-hexanoyl-ACP → H2O + 5-methyl-trans-hex-2-enoyl-ACP | cytosol | 4.2.1.0 | - | -
rxn05439_c0: 5-methyl-trans-hex-2-enoyl-ACP:NAD+ oxidoreductase (A-specific) | NADH + H+ + 5-methyl-trans-hex-2-enoyl-ACP → NAD + 5-methyl-hexanoyl-ACP | cytosol | 1.3.1.0 | - | -
rxn05388_c0: 5-methyl-hexanoyl-ACP:malonyl-[acyl-carrier-protein] C-acyltransferase (decarboxylating) | Malonyl-acyl-carrierprotein- + 5-methyl-hexanoyl-ACP → CO2 + ACP + 7-methyl-3-oxo-octanoyl-ACP | cytosol | 2.3.1.0 | CSAC_RS08115 | -
rxn05389_c0: 7-methyl-3-oxo-octanoyl-ACP:NADP+ oxidoreductase | NADPH + H+ + 7-methyl-3-oxo-octanoyl-ACP ⇌ NADP + 7-methyl-3-hydroxy-octanoyl-ACP | cytosol | 1.1.1.0 | CSAC_RS05760 and CSAC_RS08125 | -
rxn05390_c0: 7-methyl-3-hydroxy-octanoyl-ACP hydro-lyase | 7-methyl-3-hydroxy-octanoyl-ACP → H2O + 7-methyl-trans-oct-2-enoyl-ACP | cytosol | 4.2.1.0 | - | -
rxn05440_c0: 7-methyl-trans-oct-2-enoyl-ACP:NAD+ oxidoreductase (A-specific) | NADH + H+ + 7-methyl-trans-oct-2-enoyl-ACP → NAD + 7-methyl-octanoyl-ACP | cytosol | 1.3.1.0 | - | -
rxn05392_c0: 7-methyl-octanoyl-ACP:malonyl-[acyl-carrier-protein] C-acyltransferase (decarboxylating) | Malonyl-acyl-carrierprotein- + 7-methyl-octanoyl-ACP → CO2 + ACP + 9-methyl-3-oxo-decanoyl-ACP | cytosol | 2.3.1.0 | CSAC_RS08115 | -
rxn05393_c0: 9-methyl-3-oxo-decanoyl-ACP:NADP+ oxidoreductase | NADPH + H+ + 9-methyl-3-oxo-decanoyl-ACP ⇌ NADP + 9-methyl-3-hydroxy-decanoyl-ACP | cytosol | 1.1.1.0 | CSAC_RS05760 and CSAC_RS08125 | -
rxn05394_c0: 9-methyl-3-hydroxy-decanoyl-ACP hydro-lyase | 9-methyl-3-hydroxy-decanoyl-ACP → H2O + 9-methyl-trans-dec-2-enoyl-ACP | cytosol | 4.2.1.0 | - | -
rxn05441_c0: 9-methyl-trans-dec-2-enoyl-ACP:NAD+ oxidoreductase (A-specific) | NADH + H+ + 9-methyl-trans-dec-2-enoyl-ACP → NAD + 9-methyl-decanoyl-ACP | cytosol | 1.3.1.0 | - | -
rxn05396_c0: 9-methyl-decanoyl-ACP:malonyl-[acyl-carrier-protein] C-acyltransferase (decarboxylating) | Malonyl-acyl-carrierprotein- + 9-methyl-decanoyl-ACP → CO2 + ACP + 11-methyl-3-oxo-dodecanoyl-ACP | cytosol | 2.3.1.0 | CSAC_RS08115 | -
rxn05397_c0: 11-methyl-3-oxo-dodecanoyl-ACP:NADP+ oxidoreductase | NADPH + H+ + 11-methyl-3-oxo-dodecanoyl-ACP ⇌ NADP + 11-methyl-3-hydroxy-dodecanoyl-ACP | cytosol | 1.1.1.0 | CSAC_RS05760 and CSAC_RS08125 | -
rxn05398_c0: 11-methyl-3-hydroxy-dodecanoyl-ACP hydro-lyase | 11-methyl-3-hydroxy-dodecanoyl-ACP → H2O + 11-methyl-trans-dodec-2-enoyl-ACP | cytosol | 4.2.1.0 | - | -
rxn05442_c0: 11-methyl-trans-dodec-2-enoyl-ACP:NAD+ oxidoreductase (A-specific) | NADH + H+ + 11-methyl-trans-dodec-2-enoyl-ACP → NAD + 11-methyl-dodecanoyl-ACP | cytosol | 1.3.1.0 | - | -
rxn05400_c0: 11-methyl-dodecanoyl-ACP:malonyl-[acyl-carrier-protein] C-acyltransferase (decarboxylating) | Malonyl-acyl-carrierprotein- + 11-methyl-dodecanoyl-ACP → CO2 + ACP + 13-methyl-3-oxo-tetra-decanoyl-ACP | cytosol | 2.3.1.0 | CSAC_RS08115 | -
rxn05401_c0: 13-methyl-3-oxo-tetra-decanoyl-ACP:NADP+ oxidoreductase | NADPH + H+ + 13-methyl-3-oxo-tetra-decanoyl-ACP ⇌ NADP + 13-methyl-3-hydroxy-tetra-decanoyl-ACP | cytosol | 1.1.1.0 | CSAC_RS05760 and CSAC_RS08125 | -
rxn05402_c0: 13-methyl-3-hydroxy-tetra-decanoyl-ACP hydro-lyase | 13-methyl-3-hydroxy-tetra-decanoyl-ACP → H2O + 13-methyl-trans-tetra-dec-2-enoyl-ACP | cytosol | 4.2.1.0 | - | -
rxn05443_c0: 13-methyl-trans-tetra-dec-2-enoyl-ACP:NAD+ oxidoreductase (A-specific) | NADH + H+ + 13-methyl-trans-tetra-dec-2-enoyl-ACP → NAD + 13-methyl-tetra-decanoyl-ACP | cytosol | 1.3.1.0 | - | -
rxn05404_c0: 13-methyl-tetra-decanoyl-ACP:malonyl-[acyl-carrier-protein] C-acyltransferase (decarboxylating) | Malonyl-acyl-carrierprotein- + 13-methyl-tetra-decanoyl-ACP → CO2 + ACP + 15-methyl-3-oxo-hexa-decanoyl-ACP | cytosol | 2.3.1.0 | CSAC_RS08115 | -
rxn05405_c0: 15-methyl-3-oxo-hexa-decanoyl-ACP:NADP+ oxidoreductase | NADPH + H+ + 15-methyl-3-oxo-hexa-decanoyl-ACP ⇌ NADP + 15-methyl-3-hydroxy-hexa-decanoyl-ACP | cytosol | 1.1.1.0 | CSAC_RS05760 and CSAC_RS08125 | -
rxn05406_c0: 15-methyl-3-hydroxy-hexa-decanoyl-ACP hydro-lyase | 15-methyl-3-hydroxy-hexa-decanoyl-ACP → H2O + 15-methyl-trans-hexa-dec-2-enoyl-ACP | cytosol | 4.2.1.0 | - | -
rxn05444_c0: 15-methyl-trans-hexa-dec-2-enoyl-ACP:NAD+ oxidoreductase (A-specific) | NADH + H+ + 15-methyl-trans-hexa-dec-2-enoyl-ACP → NAD + 15-methyl-hexa-decanoyl-ACP | cytosol | 1.3.1.0 | - | -
rxn05410_c0: 4-methyl-3-oxo-pentanoyl-ACP:NADP+ oxidoreductase | NADPH + H+ + 4-methyl-3-oxo-pentanoyl-ACP ⇌ NADP + 4-methyl-3-hydroxy-pentanoyl-ACP | cytosol | 1.1.1.0 | CSAC_RS05760 and CSAC_RS08125 | -
rxn05360_c0: 4-methyl-3-oxo-hexanoyl-ACP:NADP+ oxidoreductase | NADPH + H+ + 4-methyl-3-oxo-hexanoyl-ACP ⇌ NADP + 4-methyl-3-hydroxy-hexanoyl-ACP | cytosol | 1.1.1.0 | CSAC_RS05760 and CSAC_RS08125 | -
rxn05361_c0: 4-methyl-3-hydroxy-hexanoyl-ACP hydro-lyase | 4-methyl-3-hydroxy-hexanoyl-ACP → H2O + 4-methyl-trans-hex-2-enoyl-ACP | cytosol | 4.2.1.0 | - | -
rxn05433_c0: 4-methyl-trans-hex-2-enoyl-ACP:NAD+ oxidoreductase (A-specific) | NADH + H+ + 4-methyl-trans-hex-2-enoyl-ACP → NAD + 4-methyl-hexanoyl-ACP | cytosol | 1.3.1.0 | - | -
rxn05363_c0: 4-methyl-hexanoyl-ACP:malonyl-[acyl-carrier-protein] C-acyltransferase (decarboxylating) | Malonyl-acyl-carrierprotein- + 4-methyl-hexanoyl-ACP → CO2 + ACP + 6-methyl-3-oxo-octanoyl-ACP | cytosol | 2.3.1.0 | CSAC_RS08115 | -
rxn05364_c0: 6-methyl-3-oxo-octanoyl-ACP:NADP+ oxidoreductase | NADPH + H+ + 6-methyl-3-oxo-octanoyl-ACP ⇌ NADP + 6-methyl-3-hydroxy-octanoyl-ACP | cytosol | 1.1.1.0 | CSAC_RS05760 and CSAC_RS08125 | -
rxn05365_c0: 6-methyl-3-hydroxy-octanoyl-ACP hydro-lyase | 6-methyl-3-hydroxy-octanoyl-ACP → H2O + 6-methyl-trans-oct-2-enoyl-ACP | cytosol | 4.2.1.0 | - | -
rxn05434_c0: 6-methyl-trans-oct-2-enoyl-ACP:NAD+ oxidoreductase (A-specific) | NADH + H+ + 6-methyl-trans-oct-2-enoyl-ACP → NAD + 6-methyl-octanoyl-ACP | cytosol | 1.3.1.0 | - | -
rxn05367_c0: 6-methyl-octanoyl-ACP:malonyl-[acyl-carrier-protein] C-acyltransferase (decarboxylating) | Malonyl-acyl-carrierprotein- + 6-methyl-octanoyl-ACP → CO2 + ACP + 8-methyl-3-oxo-decanoyl-ACP | cytosol | 2.3.1.0 | CSAC_RS08115 | -
rxn05368_c0: 8-methyl-3-oxo-decanoyl-ACP:NADP+ oxidoreductase | NADPH + H+ + 8-methyl-3-oxo-decanoyl-ACP ⇌ NADP + 8-methyl-3-hydroxy-decanoyl-ACP | cytosol | 1.1.1.0 | CSAC_RS05760 and CSAC_RS08125 | -
rxn05369_c0: 8-methyl-3-hydroxy-decanoyl-ACP hydro-lyase | 8-methyl-3-hydroxy-decanoyl-ACP → H2O + 8-methyl-trans-dec-2-enoyl-ACP | cytosol | 4.2.1.0 | - | -
rxn05435_c0: 8-methyl-trans-dec-2-enoyl-ACP:NAD+ oxidoreductase (A-specific) | NADH + H+ + 8-methyl-trans-dec-2-enoyl-ACP → NAD + 8-methyl-decanoyl-ACP | cytosol | 1.3.1.0 | - | -
rxn05371_c0: 8-methyl-decanoyl-ACP:malonyl-[acyl-carrier-protein] C-acyltransferase (decarboxylating) | Malonyl-acyl-carrierprotein- + 8-methyl-decanoyl-ACP → CO2 + ACP + 10-methyl-3-oxo-dodecanoyl-ACP | cytosol | 2.3.1.0 | CSAC_RS08115 | -
rxn05372_c0: 10-methyl-3-oxo-dodecanoyl-ACP:NADP+ oxidoreductase | NADPH + H+ + 10-methyl-3-oxo-dodecanoyl-ACP ⇌ NADP + 10-methyl-3-hydroxy-dodecanoyl-ACP | cytosol | 1.1.1.0 | CSAC_RS05760 and CSAC_RS08125 | -
rxn05373_c0: 10-methyl-3-hydroxy-dodecanoyl-ACP hydro-lyase | 10-methyl-3-hydroxy-dodecanoyl-ACP → H2O + 10-methyl-trans-dodec-2-enoyl-ACP | cytosol | 4.2.1.0 | - | -
rxn05436_c0: 10-methyl-trans-dodec-2-enoyl-ACP:NAD+ oxidoreductase (A-specific) | NADH + H+ + 10-methyl-trans-dodec-2-enoyl-ACP → NAD + 10-methyl-dodecanoyl-ACP | cytosol | 1.3.1.0 | - | -
rxn05375_c0: 10-methyl-dodecanoyl-ACP:malonyl-[acyl-carrier-protein] C-acyltransferase (decarboxylating) | Malonyl-acyl-carrierprotein- + 10-methyl-dodecanoyl-ACP → CO2 + ACP + 12-methyl-3-oxo-tetra-decanoyl-ACP | cytosol | 2.3.1.0 | CSAC_RS08115 | -
rxn05376_c0: 12-methyl-3-oxo-tetra-decanoyl-ACP:NADP+ oxidoreductase | NADPH + H+ + 12-methyl-3-oxo-tetra-decanoyl-ACP ⇌ NADP + 12-methyl-3-hydroxy-tetra-decanoyl-ACP | cytosol | 1.1.1.0 | CSAC_RS05760 and CSAC_RS08125 | -